One subsystem of 1736318.0 (lanl/friendlyNets), a genome-scale metabolic model of Pseudorhodoferax sp. Leaf274: 15 reactions and 10 genes.
The model file names no subsystems; reactions are grouped by the subsystem or pathway that their identifiers have in BiGG, VMH, KEGG or MetaCyc, so a group may be only a fragment of its pathway.

- apo-ACP + CoA ⇌ Adenosine 3-5-bisphosphate + ACP in the cytosol. CoA:apo-[acyl-carrier-protein] pantetheinephosphotransferase (EC 2.7.8.-, 2.7.8.7), encoded by WP_056902964.1.
- PAN + ATP → ADP + H+ + 4-phosphopantothenate in the cytosol. ATP:pantothenate 4'-phosphotransferase (EC 2.7.1.33), encoded by WP_056897974.1.
- CTP + 4-phosphopantothenate + L-Cysteine → (R)-4'-Phosphopantothenoyl-L-cysteine + PPi + CMP + 2 H+ in the cytosol. (R)-4'-Phosphopantothenate:L-cysteine ligase (EC 6.3.2.5), encoded by WP_056900159.1.
- H+ + (R)-4'-Phosphopantothenoyl-L-cysteine → CO2 + Phosphopantetheine in the cytosol. N-[(R)-4'-Phosphopantothenoyl]-L-cysteine carboxy-lyase (EC 4.1.1.36), encoded by WP_056900159.1.
- Phosphopantetheine + ATP → PPi + Dephospho-CoA in the cytosol. ATP:pantetheine-4'-phosphate adenylyltransferase (EC 2.7.7.3), encoded by WP_056898373.1.
- Dephospho-CoA + ATP → ADP + CoA + H+ in the cytosol. ATP:dephospho-CoA 3'-phosphotransferase (EC 2.7.1.24), encoded by WP_056900554.1.
- ATP + L-Cysteine + 4-phosphopantothenate → PPi + AMP + 2 H+ + (R)-4'-Phosphopantothenoyl-L-cysteine in the cytosol. (R)-4'-Phosphopantothenate:L-cysteine ligase (EC 6.3.2.5, 6.3.2.51), encoded by WP_056900159.1.
- N-Pantothenoylcysteine + ATP → ADP + H+ + (R)-4'-Phosphopantothenoyl-L-cysteine in the cytosol. ATP:pantothenate 4'-phosphotransferase (EC 2.7.1.33), encoded by WP_056897974.1.
- Pantoate + NADP ⇌ 2-Dehydropantoate + NADPH + H+ in the cytosol. (R)-Pantoate:NADP+ 2-oxidoreductase (EC 1.1.1.169), encoded by WP_235579194.1 or WP_056897720.1.
- Pantetheine + ATP → ADP + H+ + Phosphopantetheine in the cytosol. ATP:pantothenate 4'-phosphotransferase (EC 2.7.1.33, 2.7.1.34), encoded by WP_056897974.1.
- ALCTT + NADPH + H+ ⇌ NADP + 2,3-Dihydroxy-isovalerate in the cytosol. 2,3-Dihydroxy-3-methylbutanoate:NADP+ oxidoreductase (isomerizing) (EC 1.1.1.86), encoded by WP_056900937.1.
- 2,3-Dihydroxy-isovalerate → 3-Methyl-2-oxobutanoate + H2O in the cytosol. 2,3-Dihydroxy-3-methylbutanoate hydro-lyase (EC 4.2.1.9), encoded by WP_056899368.1 or WP_056897704.1.
- H2O + 3-Methyl-2-oxobutanoate + 5-10-Methylenetetrahydrofolate → Tetrahydrofolate + 2-Dehydropantoate in the cytosol. 5,10-Methylenetetrahydrofolate:3-methyl-2-oxobutanoate hydroxymethyltransferase (EC 2.1.2.11), no gene assigned.
- ATP + Pantoate → ADP + H+ + (2R)-2-hydroxy-3,3-dimethyl-4-(phosphonatooxy)butanoate in the cytosol. ATP:(R)-pantoate 4-phosphotransferase (EC 2.7.1.169), no gene assigned.
- (2R)-2-hydroxy-3,3-dimethyl-4-(phosphonatooxy)butanoate + ATP + beta-Alanine → PPi + AMP + 2 H+ + 4-phosphopantothenate in the cytosol. (R)-4-phosphopantoate:beta-alanine ligase (AMP-forming) (EC 6.3.2.36), no gene assigned.

Subsystem: Pantothenate and CoA biosynthesis